One subsystem of test_dfba_model (Halo-GEM), a genome-scale metabolic model of an organism that the file does not name: 3 reactions and 1 gene.

- 2 Reduced-2Fe-2S-Ferredoxins + 2 S-Adenosyl-L-methionine + 2 S-sulfanyl-[sulfur acceptor] + a [pyruvate dehydrogenase E2 protein] N6-octanoyl-L-lysine + 5.09054e-08 prot_TD01GL001570 → 2 5'-Deoxyadenosine + 2 L-Methionine + 2 Oxidized-2Fe-2S-Ferredoxins + Pyruvate-dehydrogenase-lipoate + 2 Unsulfurated-Sulfur-Acceptors in the cytosol. lipoyl synthase (No1) (EC 2.8.1.8), encoded by TD01GL001570.
- N(6)-octanoyl-L-lysine residue + 2 Reduced-2Fe-2S-Ferredoxins + 2 S-Adenosyl-L-methionine + 2 S-sulfanyl-[sulfur acceptor] + 0.000555839 prot_TD01GL001570 → 2 5'-Deoxyadenosine + 2 L-Methionine + 2 Oxidized-2Fe-2S-Ferredoxins + PROTEIN-LIPOYLLYSINE + 2 Unsulfurated-Sulfur-Acceptors in the cytosol. lipoyl synthase (No1) (EC 2.8.1.8), encoded by TD01GL001570.
- 2 Reduced-2Fe-2S-Ferredoxins + 2 S-Adenosyl-L-methionine + 2 S-sulfanyl-[sulfur acceptor] + a [2-oxoglutarate-dehydrogenase E2 protein] N6-octanoyl-L-lysine + 8.85817e-06 prot_TD01GL001570 → 2 5'-Deoxyadenosine + 2 L-Methionine + 2 Oxidized-2Fe-2S-Ferredoxins + Oxo-glutarate-dehydrogenase-lipoyl + 2 Unsulfurated-Sulfur-Acceptors in the cytosol. lipoyl synthase (No1) (EC 2.8.1.8), encoded by TD01GL001570.

Subsystem: lipoate biosynthesis and incorporation IV (yeast)